SRR9205961.asm1 (Gibbons-Lab/2021_microbiome_course_data): Riboflavin metabolism
Organism: an organism or community that the file does not name
3 reactions and 4 genes.
The model file names no subsystems; reactions are grouped by the subsystem or pathway that their identifiers have in BiGG, VMH, KEGG or MetaCyc, so a group may be only a fragment of its pathway.

- FMN C17H19N4O9P + H2O -> Phosphate + Riboflavin C17H20N4O6 in the cytosol. Acid phosphatase (FMN) (EC 3.1.3.102, 3.1.3.2), encoded by k141_45_55 or k141_61_192.
- GTP + 3 H2O -> 2 5 Diamino 6 hydroxy 4 5 phosphoribosylamino pyrimidine + Formate + 2 H+ + Diphosphate in the cytosol. GTP cyclohydrolase II, encoded by k141_55_145.
- 2 5 Diamino 6 hydroxy 4 5 phosphoribosylamino pyrimidine + H2O + H+ -> 5-Amino-6-(5'-phosphoribosylamino)uracil + Ammonium in the cytosol. Diaminohydroxyphosphoribosylaminopyrimidine deaminase, encoded by k141_10_35.

Genes: k141_45_55, k141_61_192, k141_10_35, k141_55_145